One subsystem of 1261068.4 (emmamglass/bacterialvaginosis_interactions), a genome-scale metabolic model of Gardnerella vaginalis JCP8151B: 5 reactions and 6 genes.
The model file names no subsystems; reactions are grouped by the subsystem or pathway that their identifiers have in BiGG, VMH, KEGG or MetaCyc, so a group may be only a fragment of its pathway.
Identifiers like gva:HMPREF0424_0663 are KEGG genes, often of other species, which seem to stand in for this genome's matching genes.

1. 2-Hydroxybutyrate:NAD+ oxidoreductase, EC 1.1.1.27
   2-Hydroxybutyrate + NAD ⇌ 2-Oxobutyrate + NADH + H+  (cytosol)
   Genes: gva:HMPREF0424_0663 or gvg:HMPREF0421_20527

2. 2-Oxobutanoate formate lyase, EC 2.3.1.-, 2.3.1.54
   CoA + 2-Oxobutyrate ⇌ Formate + Propionyl-CoA  (cytosol)
   Genes: gvg:HMPREF0421_20633

3. PTAALT-RXN, EC 2.3.1.-, 2.3.1.222, 2.3.1.8
   Propionyl-CoA + Phosphate ⇌ Propionyl phosphate + CoA  (cytosol)
   Genes: gvh:HMPREF9231_0975

4. ATP:propanoate phosphotransferase, EC 2.7.2.1, 2.7.2.15
   Propionate + ATP ⇌ ADP + Propionyl phosphate  (cytosol)
   Genes: gvh:HMPREF9231_0976

5. Propane-1,2-diol:NAD+ oxidoreductase, EC 1.1.1.77
   1,2-Propanediol + NAD ⇌ NADH + H+ + L-Lactaldehyde  (cytosol)
   Genes: gvh:HMPREF9231_0868

Subsystem: Propanoate metabolism